445971.6 (emmamglass/ProbioticsAndWomensHealth), a genome-scale metabolic model of Anaerofustis stercorihominis DSM 17244: subsystems with one or two reactions
The model file names no subsystems; reactions are grouped by the subsystem or pathway that their identifiers have in BiGG, VMH, KEGG or MetaCyc, so a group may be only a fragment of its pathway.
Identifiers like aza:AZKH_0511 are KEGG genes, often of other species, which seem to stand in for this genome's matching genes.

- H2CO3 + H+ <-> CO2 + H2O in the cytosol. Carbonic acid hydro-lyase (EC 4.2.1.1), encoded by aza:AZKH_0511 or bprl:CL2_26520.
Subsystem: cyanate degradation

- L-Ascorbate + Protein N-pros-phosphohistidine <-> L-Ascorbate 6-phosphate + Protein histidine in the cytosol. rxn07486 (EC 2.7.1.69), encoded by twi:Thewi_0301 or anm:GFC28_1048 or cck:Ccar_06570 or bcir:C2I06_15950 or pih:UB51_09680 or dth:DICTH_0086 or tci:A7K98_07280 or stb:SGPB_1907 or spoa:EQM13_02325.
- Glucurone + 2 H2O + NAD <-> D-Glucarate + NADH + 3 H+ in the cytosol. D-Glucuronolactone:NAD+ oxidoreductase (EC 1.2.1.3), encoded by aarg:Aargi30884_10040.
Subsystem: Ascorbate and aldarate metabolism

- CoA + Pyruvate + NAD <-> NADH + CO2 + Acetyl-CoA in the cytosol. Pyruvate Dehydrogenase (EC 1.2.1.-, 1.2.1.M10, 1.2.4.1), encoded by tfr:BR63_14100 or lwd:JCM16777_0428 or vmo:VMUT_1161 or cmiu:B1H56_07350 or csq:CSCA_2261 or lte:JMUB4039_0651 or cmiu:B1H56_07355 or lsz:JCM16776_1646 or scg:SCI_0939.
Subsystem: pyruvate fermentation to acetate and lactate I

- Acrylamide + H2O -> Acrylate + NH3 in the cytosol. Acrylamidase (EC 3.5.1.4), encoded by vei:Veis_0353 or lagg:B0E33_10030.
Subsystem: Styrene degradation

- 3-Oxostearoyl-CoA + NADPH + H+ <-> 3-Hydroxystearoyl-CoA + NADP in the cytosol. rxn07573 (EC 1.1.1.-), encoded by dwd:DSCW_59060 or mmar:MODMU_4776 or cazo:G3A45_02220 or cdc:CD196_2416 or cki:Calkr_1139 or psub:Pelsub_P2505 or rum:CK1_13050 or cac:CA_C3574 or dth:DICTH_0308 or pnp:IJ22_07830 or apak:AP3564_16365 or rgn:RGna_16070.
Subsystem: Biosynthesis of unsaturated fatty acids

- N-Cyclohexylformamide + H+ <-> Cyclohexyl isocyanide + H2O in the cytosol. N-cyclohexylformamide hydro-lyase (EC 4.2.1.103), encoded by suls:Sdiek1_0805.
- 2-Oxepanone + H2O -> 6-Hydroxyhexanoate + H+ in the cytosol. epsilon-Caprolactone lactonohydrolase (EC 3.1.1.-, 3.1.1.17), encoded by lmoi:VV02_16325.
Subsystem: Caprolactam degradation

- Glycerone + Phosphoenolpyruvate -> Pyruvate + Glycerone-phosphate in the cytosol. Phosphoenolpyruvate:glycerone phosphotransferase (EC 2.7.1.121), encoded by cso:CLS_12840 or elm:ELI_3084 or csb:CLSA_c15550 or alf:CFBP5473_16445 or elm:ELI_3082 or cum:NI26_08165 or rle:RL1751.
Subsystem: glycerol degradation V

- L-Alanine <-> D-Alanine in the cytosol. ALAR (EC 5.1.1.1), encoded by kii:KocCE7_03405 or tte:TTE2168 or hsc:HVS_14240.
- ATP + 2 D-Alanine -> ADP + Phosphate + H+ + Ala-Ala in the cytosol. ALAALAr (EC 6.3.2.4), encoded by elim:B2M23_05985 or gme:Gmet_0415 or ccel:CCDG5_1953.
Subsystem: D-Alanine metabolism

- ATP + Acetate <-> Acetylphosphate + ADP in the cytosol. Acetate Kinase (Ec:2.7.2.1) (EC 2.7.2.15), encoded by crs:FQB35_06310.
- Phosphate + Acetyl-CoA <-> CoA + Acetylphosphate in the cytosol. Acetyl-Coa:Phosphate Acetyltransferase (EC 2.3.1.8), encoded by cazo:G3A45_05055.
Subsystem: Taurine and hypotaurine metabolism

- 1,2-Dihydronaphthalene-1,2-diol + NADP -> 1,2-Naphthalenediol + NADPH + H+ in the cytosol. 1,2-Dihydronaphthalene-1,2-diol dehydrogenase (EC 1.3.1.20), encoded by pkb:B4V02_20495.
- Chloral hydrate + NADH + H+ <-> Trichloroethanol + H2O + NAD in the cytosol. Trichloroethanol:NAD+ oxidoreductase (EC 1.1.1.1), encoded by paa:Paes_1246 or dat:HRM2_02030 or ttm:Tthe_0864.
Subsystem: Metabolism of xenobiotics by cytochrome P450

- Glu-tRNA(Gln) + H2O + ATP + L-Glutamine <-> Gln-tRNA(Gln) + ADP + Phosphate + L-Glutamate + H+ in the cytosol. Glu-Trna(Gln):L-Glutamine Amido-Ligase(Adp-Forming) (EC 6.3.5.7), encoded by nth:Nther_0463 or tit:Thit_0592 or emt:CPZ25_017580.
- Asn-tRNA(Asn) + ADP + Phosphate + L-Glutamate + 2 H+ <-> Asp-tRNA(Asn) + H2O + ATP + L-Glutamine in the cytosol. Asp-tRNA(Asn):L-glutamine amido-ligase (ADP-forming) (EC 6.3.5.6), encoded by nth:Nther_0463 or tit:Thit_0592 or emt:CPZ25_017580.
Subsystem: Aminoacyl-tRNA biosynthesis

- Plasmenylethanolamine + H2O <-> 2-Acyl-1-(1-alkenyl)-sn-glycero-3-phosphate + H+ + Aminoethanol in the cytosol. R07385 (EC 3.1.4.4), encoded by bph:Bphy_5412 or brad:BF49_6978.
Subsystem: Ether lipid metabolism

- Molybdopterin + ATP <-> 5'-O-{[({[(5aR,8R,9aR)-2-amino-4-oxo-6-sulfanyl-7-sulfido-3,5,5a,8,9a,10-hexahydro-4H-pyrano[3,2-g]pteridin-8-yl]methoxy}phosphinato)oxy]phosphinato}adenosine + PPi in the cytosol. ATP:molybdopterin adenylyltransferase (EC 2.7.7.75), encoded by rpne:NCTC8284_03738.
- Molybdate + 5'-O-{[({[(5aR,8R,9aR)-2-amino-4-oxo-6-sulfanyl-7-sulfido-3,5,5a,8,9a,10-hexahydro-4H-pyrano[3,2-g]pteridin-8-yl]methoxy}phosphinato)oxy]phosphinato}adenosine + H+ <-> Mo-molybdopterin + H2O + AMP in the cytosol. Adenylyl-Molybdopterin:Molybdate Molybdate Transferase (Amp-Forming) (EC 2.10.1.1), encoded by mmz:MmarC7_1564 or gfe:Gferi_20805 or aai:AARI_04680 or lxl:KDY119_02433 or iva:Isova_2221.
Subsystem: molybdenum cofactor biosynthesis

- delta1-Piperideine-6-L-carboxylate + H2O + H+ <-> 2-Aminoadipate 6-semialdehyde in the cytosol. (S)-2-Amino-6-Oxohexanoate Hydro-Lyase (Spontaneous) (EC 1.4.1.18), encoded by tuz:TUZN_0444.
- H2O + NAD + L-Lysine <-> Allysine + NADH + NH3 + H+ in the cytosol. L-Lysine:NAD+ 6-oxidoreductase (deaminating) (EC 1.4.1.18), encoded by tuz:TUZN_0444.
Subsystem: Tropane, piperidine and pyridine alkaloid biosynthesis

- Oxidized glutathione + NADPH + H+ <-> NADP + 2 GSH in the cytosol. Glutathione Reductase (Nadph) (EC 1.6.4.2, 1.8.1.7), encoded by llm:llmg_2331.
- ATP + L-Glutamate + L-Cysteine -> gamma-Glutamylcysteine + ADP + Phosphate + H+ in the cytosol. Gamma-Glutamylcysteine Synthetase (EC 6.3.2.2), encoded by cace:CACET_c37350.
Subsystem: Glutathione metabolism

- NAD + CoA + 2-Oxoglutarate <-> Succinyl-CoA + NADH + CO2 in the cytosol. 2-Oxoglutarate dehydrogenase complex (EC 1.2.1.M9, 1.2.4.2, 1.8.1.4), encoded by cmiu:B1H56_07350 or csq:CSCA_2261 or lte:JMUB4039_0651.
Subsystem: superpathway of cytosolic glycolysis (plants), pyruvate dehydrogenase and TCA cycle

- Aminofructose 6-phosphate + ribose-5-phosphate <-> Iminoerythrose 4-phosphate + Sedoheptulose7-phosphate in the cytosol. 1-deoxy-1-imino-D-erythrose 4-phosphate synthase (EC 2.2.1.1), encoded by ckn:Calkro_0597 or sted:SPTER_33400 or apv:Apar_0129.
Subsystem: Biosynthesis of ansamycins

- 3-HSA + O2 + FMNH2 -> 3,4-Dihydroxy-9,10-secoandrosta-1,3,5(10)-triene-9,17-dione + H2O + FMN in the cytosol. 3-Hydroxy-9,10-Secoandrosta-1,3,5(10)-Triene-9,17-Dione,Fmnh2:Oxygen Oxidoreductase (EC 1.14.14.12), encoded by pdx:Psed_2229.
Subsystem: Steroid degradation

- UDP-2,3-bis(3-hydroxytetradecanoyl)glucosamine + Lipid X <-> Lipid A disaccharide + UDP in the cytosol. Udp-2,3-Bis(3-Hydroxytetradecanoyl)Glucosamine:2,3-Bis-(3-Hydroxytetradecanoyl)-Alpha-D-Glucosaminyl-1-Phosphate 2,3-Bis(3-Hydroxytetradecanoyl)-Glucosaminyltransferase (EC 2.4.1.182), encoded by bacc:BRDCF_p905.
Subsystem: Lipopolysaccharide biosynthesis

- GDP-mannose + Dolichyl phosphate + H+ <-> Dolichyl phosphate D-mannose + GDP in the cytosol. GDPmannose:dolichyl-phosphate O-beta-D-mannosyltransferase (EC 2.4.1.83), encoded by fnu:FN1094.
Subsystem: N-Glycan biosynthesis

- NADPH + FMN + H+ <-> NADP + FMNH2 in the cytosol. FMN reductase (EC 1.5.1.-, 1.5.1.29, 1.5.1.38), encoded by vne:CFK40_00455.
Subsystem: Butirosin and neomycin biosynthesis

- 3,5,7,9,11,13,15-Heptaoxo-hexadecanoyl-[acp] <-> 7,9,12-Octaketide intermediate 1 in the cytosol. R09259, encoded by svi:Svir_33710.
Subsystem: Biosynthesis of type II polyketide backbone

- D-Ribulose5-phosphate <-> D-Arabinose5-phosphate in the cytosol. D-Arabinose-5-Phosphate Aldose-Ketose-Isomerase (EC 5.3.1.13), encoded by ttk:TST_1219 or cmiu:B1H56_11440.
Subsystem: superpathway of (Kdo)2-lipid A biosynthesis

- (2-Naphthyl)methanol + NAD <-> 2-Naphthaldehyde + NADH + H+ in the cytosol. Alcohol:Nad+ Oxidoreductase (EC 1.1.1.1), encoded by paa:Paes_1246 or dat:HRM2_02030 or ttm:Tthe_0864.
- 1-Naphthalenemethanol + NAD <-> 1-Naphthaldehyde + NADH + H+ in the cytosol. 1-Hydroxymethylnaphthalene:Nad+ Oxidoreductase (EC 1.1.1.1), encoded by paa:Paes_1246 or dat:HRM2_02030 or ttm:Tthe_0864.
Subsystem: Naphthalene degradation

- 3,4-Dihydroxymandelaldehyde + NADH + H+ <-> 3,4-Dihydroxyphenylethyleneglycol + NAD in the cytosol. 3,4-Dihydroxyphenylglycolaldehyde Reductase (EC 1.1.1.1), encoded by paa:Paes_1246 or dat:HRM2_02030 or ttm:Tthe_0864.
Subsystem: Tyrosine metabolism

- Retinol + NAD <-> Retinal + NADH + H+ in the cytosol. Retinol Dehydrogenase (EC 1.1.1.1, 1.1.1.105), encoded by paa:Paes_1246 or dat:HRM2_02030 or ttm:Tthe_0864.
Subsystem: Retinol metabolism

- Cephalosporin C + H2O <-> Deacetylcephalosporin C + Acetate + H+ in the cytosol. Cephalosporin-C acetylhdrolase (EC 3.1.1.41), encoded by ntr:B0W44_17305 or paee:R70331_16235.
Subsystem: Penicillin and cephalosporin biosynthesis

- (25R)-3alpha,7alpha-Dihydroxy-5beta-cholestanoyl-CoA <-> (25S)-3alpha,7alpha-Dihydroxy-5beta-cholestanoyl-CoA in the cytosol. 3alpha,7alpha-dihydroxy-5beta-cholestanoyl-CoA 25-epimerase (EC 5.1.99.4), encoded by elm:ELI_1332.
- (25R)-3alpha,7alpha,12alpha-Trihydroxy-5beta-cholestan-26-oyl-CoA <-> (25S)-3alpha,7alpha,12alpha-Trihydroxy-5beta-cholestan-26-oyl-CoA in the cytosol. 3alpha,7alpha,12alpha-trihydroxy-5beta-cholestan-26-oyl-CoA25-epimerase (EC 5.1.99.4), encoded by elm:ELI_1332.
Subsystem: Primary bile acid biosynthesis

- Itaconate + Succinyl-CoA <-> Itaconyl-CoA + Succinate in the cytosol. Succinyl-CoA:citramalate CoA-transferase (EC 2.8.3.20, 2.8.3.7), encoded by elim:B2M23_20590.
Subsystem: C5-Branched dibasic acid metabolism

- O-Acetyl-L-serine + Selenide <-> Acetate + Selenocysteine in the cytosol. O3-Acetyl-L-serine acetate-lyase (adding hydrogen sulfide) (EC 2.5.1.47), encoded by emt:CPZ25_018580 or pfla:Pflav_073950.
Subsystem: superpathway of seleno-compound metabolism

- Isochorismate + H2O <-> 2,3-Dihydroxy-2,3-dihydrobenzoate + Pyruvate in the cytosol. Isochorismate pyruvate-hydrolase (EC 3.3.2.1), encoded by caqu:CAQU_04515.
Subsystem: Biosynthesis of siderophore group nonribosomal peptides

- 5-Hydroxyferuloyl-CoA + S-Adenosyl-L-methionine <-> Sinapoyl-CoA + S-Adenosyl-homocysteine + H+ in the cytosol. S-Adenosyl-L-Methionine:Caffeoyl-Coa 3-O-Methyltransferase (EC 2.1.1.104), encoded by fnu:FN0314.
Subsystem: Phenylpropanoid biosynthesis

- dTDP-3-amino-3,6-dideoxy-alpha-D-galactopyranose + Acetyl-CoA -> dTDP-3-N-acetyl-alpha-D-fucosamine + CoA + H+ in the cytosol. acetyl-CoA:dTDP-3-amino-3,6-dideoxy-alpha-D-galactopyranose 3-N-acetyltransferase (EC 2.3.1.197), encoded by ag:AAS55721.
Subsystem: dTDP-3-acetamido-alpha-D-fucose biosynthesis

- Acetyl-CoA + Butyryl-CoA <-> 3-Oxohexanoyl-CoA + CoA in the cytosol. Acetyl-Coa C-Acyltransferase, Putative / 3-Ketoacyl-Coa Thiolase, Putative (EC 2.3.1.16, 2.3.1.9), encoded by bprs:CK3_18910.
Subsystem: Fatty acid elongation

- dTDP 1-ester with (6R)-5,6-dihydro-4-hydroxy-6-methyl-5-oxo-2H-pyran + Pyridoxamine phosphate <-> dTDP-3-amino-2,3,6-trideoxy-D-threo-hexopyranos-4-ulose + Pyridoxal phosphate in the cytosol. rxn04480, encoded by svi:Svir_29860.
Subsystem: Biosynthesis of vancomycin group antibiotics

- dTDP-3-oxo-4,6-dideoxy-D-glucose + L-Glutamate <-> dTDP-3-amino-3,4,6-trideoxy-D-glucose + 2-Oxoglutarate in the cytosol. Dtdp-3-Amino-3,4,6-Trideoxy-D-Glucose:2-Oxoglutarate Aminotransferase (EC 2.6.1.-), encoded by svi:Svir_29860.
Subsystem: Polyketide sugar unit biosynthesis

- 3-Hydroxybutanoyl-CoA + NADP <-> NADPH + H+ + Acetoacetyl-CoA in the cytosol. (S)-3-Hydroxybutanoyl-CoA:NADP+ oxidoreductase (EC 1.1.1.157, 1.1.1.36), encoded by bprl:CL2_10540.
Subsystem: acetyl-CoA fermentation to butanoate II

- (+)-chiro-inositol + NAD <-> (2R,3R,4S,5S,6R)-2,3,4,5,6-pentahydroxycyclohexanone + NADH + H+ in the cytosol. D-Chiro-Inositol:Nad+ Oxidoreductase (EC 1.1.1.18, 1.1.1.369), encoded by far:ABE41_017515.
Subsystem: Inositol phosphate metabolism

- L-Inositol + NAD <-> 2-Inosose + NADH + H+ in the cytosol. myo-Inositol:NAD+ 2-oxidoreductase (EC 1.1.1.18), encoded by far:ABE41_017515.
Subsystem: Streptomycin biosynthesis

- strcoa + Glycerol-3-phosphate <-> 1-octadecanoyl-sn-glycerol 3-phosphate + CoA in the cytosol. Acyl-Coa:Sn-Glycerol-3-Phosphate 1-O-Acyltransferase (EC 2.3.1.15), no gene assigned.
Subsystem: superpathway of phospholipid biosynthesis I (bacteria)

- 2 N5-formyl-N5-hydroxy-L-ornithine + 11 ATP + L-Glutamate + L-Lysine + L-Arginine + 2 L-Serine + L-Tyrosine + 2 L-Threonine + L-2,4-Diaminobutyrate <-> ferribactin + H2O + 11 PPi + 11 AMP + 22 H+ in the cytosol. rxn42091_c, no gene assigned.
- 2 N5-formyl-N5-hydroxy-L-ornithine + L-Glutamate + L-Lysine + L-Arginine + 2 L-Serine + L-Tyrosine + 2 L-Threonine + L-2,4-Diaminobutyrate <-> ferribactin + 12 H2O in the cytosol. RXN-11126, no gene assigned.
Subsystem: pyoverdine I biosynthesis

- Pyruvate + L-Aspartate4-semialdehyde -> Dihydrodipicolinate + 2 H2O + H+ in the cytosol. L-Aspartate-4-Semialdehyde Hydro-Lyase (Adding Pyruvate And Cyclizing) (EC 4.2.1.52), no gene assigned.
Subsystem: L-lysine biosynthesis I

- 2 Fe2+ [extracellular] <-> 2 Fe2+ [cytosol]. RXN-9458.ce, no gene assigned.
Subsystem: iron reduction and absorption

- 3 H+ + H2S + L-Aspartate4-semialdehyde + 2 Reduced-ferredoxins <-> H2O + Homocysteine + 2 Oxidized-ferredoxins in the cytosol. rxn41427_c (EC 2.8.1.m), no gene assigned.
Subsystem: L-methionine biosynthesis IV (archaea)

- D-mannitol-1-phosphate + NADP <-> NADPH + H+ + D-glucose-6-phosphate in the cytosol. D-Sorbitol 6-phosphate:NADP+ 1-oxidoreductase (EC 1.1.1.200), no gene assigned.
Subsystem: D-sorbitol biosynthesis I

- 16 H2O + 16 ATP + N2 + 8 Reduced-ferredoxins <-> 16 ADP + 16 Phosphate + 2 NH3 + 6 H+ + H2 + 8 Oxidized-ferredoxins in the cytosol. NITROGENASE-RXN (EC 1.18.6.1), no gene assigned.
Subsystem: nitrogen fixation I (ferredoxin)